BF_BR (itsamit/BovineGut): Drug metabolism - other enzymes
Organism: an organism or community that the file does not name
5 reactions and 7 genes.
The model file names no subsystems; reactions are grouped by the subsystem or pathway that their identifiers have in BiGG, VMH, KEGG or MetaCyc, so a group may be only a fragment of its pathway.

1. 5 fluorouridine monophosphate diphosphate phospho alpha D ribosyl transferase, EC 2.4.2.10
   5-FU + PRPP <=> 5-Fluorouridine monophosphate + PPi  (c0br)
   Genes: fig|6666666.1104739.peg.768

2. 5'-deoxy-5-fluorocytidine aminohydrolase, EC 3.5.4.5
   5'-Deoxy-5-fluorocytidine + H2O + H+ <=> Doxifluridine + NH3  (c0br)
   Genes: fig|6666666.1104739.peg.141

3. 5,6-dihydro-5-fluorouracil amidohydrolase, EC 3.5.2.2
   5-Fluorodihydrouracil + H2O <=> 2-Fluoro-3-ureidopropionic acid + H+  (c0bf)
   Genes: fig|6666666.1032887.peg.253 or fig|6666666.1032887.peg.987

4. 5 fluorouridine monophosphate diphosphate phospho alpha D ribosyl transferase, EC 2.4.2.10
   5-FU + PRPP <=> 5-Fluorouridine monophosphate + PPi  (c0bf)
   Genes: fig|6666666.1032887.peg.2703 or fig|6666666.1032887.peg.3912

5. 5'-deoxy-5-fluorocytidine aminohydrolase, EC 3.5.4.5
   5'-Deoxy-5-fluorocytidine + H2O + H+ <=> Doxifluridine + NH3  (c0bf)
   Genes: fig|6666666.1032887.peg.3054